Styrene degradation in Burkholderia multivorans
Subsystem of 87883.148 (emmamglass/ProbioticsAndWomensHealth), a genome-scale metabolic model of Burkholderia multivorans. It holds 4 reactions and 11 genes.
The model file names no subsystems; reactions are grouped by the subsystem or pathway that their identifiers have in BiGG, VMH, KEGG or MetaCyc, so a group may be only a fragment of its pathway.
Gene identifiers with a prefix, such as dar:Daro_3329, appear to be sequence matches in KEGG and can belong to other species.

- NH3 + PACT => Benzyl cyanide + 2 H2O + H+ in the cytosol. NIT2 (NITRILASE 2) (EC 3.5.5.1), encoded by dar:Daro_3329 or bcn:Bcen_0220.
- Acrylamide + H2O => NH3 + Acrylate in the cytosol. Acrylamidase (EC 3.5.1.4), encoded by vei:Veis_0353 or lagg:B0E33_10030 or bmul:NP80_316 or mvq:MYVA_1393 or bmul:NP80_3637 or bmul:NP80_4606.
- 3-Vinylcatechol + O2 => H+ + 2-Hydroxy-6-oxoocta-2,4,7-trienoate in the cytosol. rxn03704 (EC 1.13.11.2), encoded by ntp:CRH09_07875.
- 2-Hydroxy-6-oxoocta-2,4,7-trienoate + H2O => Acrylate + H+ + Oxopent-4-enoate in the cytosol. 2-Hydroxy-6-oxoocta-2,4,7-trienoate formylhydrolase (EC 3.7.1.9), encoded by ica:Intca_1090 or psee:FRP1_12950.